L_pla_gurobi (Anna-cell/mimeco): Fatty Acid Metabolism
Organism: an organism or community that the file does not name
6 reactions.
The model file names no subsystems; reactions are grouped by the subsystem or pathway that their identifiers have in BiGG, VMH, KEGG or MetaCyc, so a group may be only a fragment of its pathway.

1. Fatty acid oxidation (tetradecanoate) (FAO1)
   ATP + 7 CoA + 6 FAD + 6 H2O + 6 NAD+ + Tetradecanoate (n-C14:0) => 7 Acetyl-CoA + AMP + 6 FADH2 + 6 H+ + 6 NADH + Diphosphate  (cytosol)

2. FAO10
   ATP + 9 CoA + 7 FAD + 8 H2O + 8 NAD+ + Octadecenoate (n-C18:1) => 9 Acetyl-CoA + AMP + 7 FADH2 + 8 H+ + 8 NADH + Diphosphate  (cytosol)

3. FAO11
   ATP + 8 CoA + 6 FAD + 7 H2O + Hexadecenoate (n-C16:1) + 7 NAD+ => 8 Acetyl-CoA + AMP + 6 FADH2 + 7 H+ + 7 NADH + Diphosphate  (cytosol)

4. Fatty acid oxidation (n-C16:0) (FAO2)
   ATP + 8 CoA + 7 FAD + 7 H2O + Hexadecanoate (n-C16:0) + 7 NAD+ => 8 Acetyl-CoA + AMP + 7 FADH2 + 7 H+ + 7 NADH + Diphosphate  (cytosol)

5. Fatty acid oxidation (octadecanoate) (FAO3)
   ATP + 9 CoA + 8 FAD + 8 H2O + 8 NAD+ + Octadecanoate (n-C18:0) => 9 Acetyl-CoA + AMP + 8 FADH2 + 8 H+ + 8 NADH + Diphosphate  (cytosol)

6. PLCD
   H2O + Phosphatidyl 1D myo inositol => 1,2-Diacyl-sn-glycerol (dihexadecanoyl, n-C16:0) + H+ + 1D-myo-Inositol 1-phosphate  (cytosol)